One subsystem of Path2Models BMID000000141469, a genome-scale metabolic model of Streptococcus mutans serotype c (strain ATCC 700610 / UA159): 29 reactions and 31 genes.
The model assigns no subsystems; reactions are grouped by the KEGG pathway of their KEGG reaction, so a group may be only a fragment of its pathway. Arrows are two-way because the pipeline did not curate directions.

1. ATP:L-aspartate 4-phosphotransferase, EC 2.7.2.4
   ATP + L-aspartate(1-) ⇌ 4-phosphonato-L-aspartic acid(2-) + ADP  (intracellular)
   Genes: SMU_1748 or MetaCyc_GC7Z_1636_MONOMER

2. L-Aspartate-4-semialdehyde:NADP+ oxidoreductase (phosphorylating), EC 1.2.1.11
   H(+) + 4-phosphonato-L-aspartic acid(2-) + NADPH ⇌ L-aspartate 4-semialdehyde + NADP(+) + phosphate  (intracellular)
   Genes: SMU_989 or MetaCyc_GC7Z_940_MONOMER

3. L-Homoserine:NAD+ oxidoreductase, EC 1.1.1.3
   H(+) + NADH(2-) + L-aspartate 4-semialdehyde ⇌ L-homoserine zwitterion + NAD(+)  (intracellular)
   Genes: SMU_965

4. L-homoserine:NADP+ oxidoreductase, EC 1.1.1.3
   H(+) + L-aspartate 4-semialdehyde + NADPH ⇌ L-homoserine zwitterion + NADP(+)  (intracellular)
   Genes: SMU_965 or MetaCyc_GC7Z_918_MONOMER

5. Succinyl-CoA:L-homoserine O-succinyltransferase, EC 2.3.1.46
   CoA + O-succinyl-L-homoserinate(1-) ⇌ L-homoserine zwitterion + succinyl-CoA(5-)  (intracellular)
   Genes: SMU_1466

6. Acetyl-CoA:L-homoserine O-acetyltransferase, EC 2.3.1.31
   CoA + O-acetyl-L-homoserine zwitterion ⇌ acetyl-CoA(4-) + L-homoserine zwitterion  (intracellular)

7. acetyl-CoA:L-serine O-acetyltransferase, EC 2.3.1.30
   CoA + O-acetyl-L-serine zwitterion ⇌ acetyl-CoA(4-) + L-serine  (intracellular)
   Genes: SMU_157 or MetaCyc_GC7Z_163_MONOMER

8. 3-Mercaptolactate:NAD+ oxidoreductase, EC 1.1.1.27
   H(+) + NADH(2-) + 3-mercaptopyruvate ⇌ NAD(+) + 3-Mercaptolactate  (intracellular)
   Genes: SMU_1115

9. Methylthioadenosine methylthioribohydrolase, EC 3.2.2.16, 3.2.2.9
   adenine + 5-S-methyl-5-thio-alpha-D-ribofuranose ⇌ 5'-S-methyl-5'-thioadenosine + H2O  (intracellular)
   Genes: SMU_1632

10. L-cystathionine L-homocysteine-lyase (deaminating; pyruvate-forming), EC 4.4.1.8
   H2O + L-cystathionine dizwitterion ⇌ homocysteine zwitterion + NH4(+) + pyruvate  (intracellular)
   Genes: SMU_1674 or MetaCyc_GC7Z_1568_MONOMER

11. 5-Methyltetrahydropteroyltri-L-glutamate:L-homocysteine S-methyltransferase, EC 2.1.1.14
   homocysteine zwitterion + 5-methyltetrahydropteroyltri-L-glutamate(4-) ⇌ tetrahydropteroyltri-L-glutamate(4-) + L-methionine zwitterion  (intracellular)
   Genes: SMU_873 or SMU_874 or SMU_952 or MetaCyc_GC7Z_906_MONOMER or MetaCyc_GC7Z_838_MONOMER

12. ATP:L-methionine S-adenosyltransferase, EC 2.5.1.6
   H2O + ATP + L-methionine zwitterion ⇌ diphosphate(3-) + S-adenosyl-L-methionine + phosphate  (intracellular)
   Genes: SMU_1573 or MetaCyc_GC7Z_1473_MONOMER

13. S-Adenosyl-L-methionine:L-homocysteine S-methyltransferase, EC 2.1.1.-, 2.1.1.10
   H(+) + S-adenosyl-L-homocysteine + L-methionine zwitterion ⇌ homocysteine zwitterion + S-adenosyl-L-methionine  (intracellular)
   Genes: SMU_874 or SMU_952 or SMU_873 or MetaCyc_GC7Z_839_MONOMER or MetaCyc_GC7Z_906_MONOMER

14. S-(5-deoxy-D-ribos-5-yl)-L-homocysteine homocysteine-lyase [(4S)-4,5-dihydroxypentan-2,3-dione-forming], EC 4.4.1.21
   homocysteine zwitterion + (S)-4,5-dihydroxypentane-2,3-dione ⇌ S-(5-deoxy-D-ribos-5-yl)-L-homocysteine zwitterion  (intracellular)
   Genes: SMU_474 or MetaCyc_GC7Z_472_MONOMER

15. S-Adenosyl-L-homocysteine homocysteinylribohydrolase, EC 3.2.2.9
   adenine + S-(5-deoxy-D-ribos-5-yl)-L-homocysteine zwitterion ⇌ S-adenosyl-L-homocysteine + H2O  (intracellular)
   Genes: SMU_1632 or MetaCyc_GC7Z_1527_MONOMER

16. O4-succinyl-L-homoserine:hydrogen sulfide S-(3-amino-3-carboxypropyl)transferase, EC 2.5.1.-, 2.5.1.48, 4.2.99.9
   O-succinyl-L-homoserinate(1-) + hydrogen sulfide ⇌ homocysteine zwitterion + succinate(2-)  (intracellular)
   Genes: SMU_1675

17. O-acetyl-L-homoserine acetate-lyase (L-homocysteine forming), EC 2.5.1.49
   H(+) + thioredoxin + trioxidosulfanidosulfate(1-) + O-acetyl-L-homoserine zwitterion ⇌ homocysteine zwitterion + thioredoxin disulfide + acetate + HSO(3)(-)  (intracellular)
   Genes: SMU_1675 or SMU_1173

18. O3-acetyl-L-serine:hydrogen-sulfide 2-amino-2-carboxyethyltransferase, EC 2.5.1.47, 2.5.1.49, 2.5.1.65, 4.2.99.8
   acetate + L-cysteine zwitterion ⇌ O-acetyl-L-serine zwitterion + hydrogen sulfide  (intracellular)
   Genes: SMU_496 or MetaCyc_GC7Z_491_MONOMER

19. O3-Acetyl-L-serine acetate-lyase (adding hydrogen sulfide), EC 2.5.1.47, 2.5.1.48
   H(+) + S-sulfo-L-cysteine + acetate ⇌ trioxidosulfanidosulfate(1-) + O-acetyl-L-serine zwitterion  (intracellular)
   Genes: MetaCyc_GC7Z_491_MONOMER

20. L-Cysteine hydrogen-sulfide-lyase (deaminating; pyruvate-forming), EC 4.1.99.1, 4.4.1.1, 4.4.1.8
   H2O + L-cysteine zwitterion ⇌ H(+) + NH4(+) + pyruvate + hydrogen sulfide  (intracellular)
   Genes: SMU_1674

21. O-acetyl-L-homoserine:hydrogen sulfide S-(3-amino-3-carboxypropyl)transferase, EC 2.5.1.49, 4.2.99.10, 4.2.99.8
   O-acetyl-L-homoserine zwitterion + hydrogen sulfide ⇌ homocysteine zwitterion + acetate  (intracellular)
   Genes: SMU_1173 or SMU_1675 or MetaCyc_GC7Z_1114_MONOMER

22. O-Acetyl-L-homoserine succinate-lyase (adding cysteine), EC 2.5.1.48, 2.5.1.49, 4.2.99.9
   H(+) + acetate + L-cystathionine dizwitterion ⇌ L-cysteine zwitterion + O-acetyl-L-homoserine zwitterion  (intracellular)
   Genes: SMU_1675 or MetaCyc_GC7Z_1569_MONOMER

23. O-Succinyl-L-homoserine succinate-lyase (adding cysteine), EC 2.5.1.48, 4.2.99.9
   H(+) + succinate(2-) + L-cystathionine dizwitterion ⇌ L-cysteine zwitterion + O-succinyl-L-homoserinate(1-)  (intracellular)
   Genes: SMU_1675 or MetaCyc_GC7Z_1569_MONOMER

24. O-Succinyl-L-homoserine succinate-lyase (deaminating; 2-oxobutanoate-forming), EC 2.5.1.48, 4.2.99.9
   H(+) + H2O + O-succinyl-L-homoserinate(1-) ⇌ 2 H(+) + NH4(+) + 2-oxobutanoate + succinate(2-)  (intracellular)
   Genes: SMU_1675 or MetaCyc_GC7Z_1569_MONOMER

25. L-Cystine L-Cysteine-lyase (deaminating), EC 4.4.1.1, 4.4.1.8
   H2O + L-cystine zwitterion ⇌ NH4(+) + pyruvate + 3-disulfanyl-L-alanine zwitterion  (intracellular)
   Genes: SMU_1674

26. 5-Methyltetrahydrofolate:L-homocysteine S-methyltransferase, EC 2.1.1.13, 2.1.1.14
   L-methionine zwitterion + (6S)-5,6,7,8-tetrahydrofolate ⇌ homocysteine zwitterion + 5-methyltetrahydrofolate(2-)  (intracellular)
   Genes: SMU_873 or SMU_874 or SMU_952

27. Trimethylaminoacetate:L-homosysteine S-methyltransferase, EC 2.1.1.5
   homocysteine zwitterion + betaine ⇌ N,N-dimethylglycine zwitterion + L-methionine zwitterion  (intracellular)
   Genes: SMU_873 or SMU_874 or SMU_952

28. L-cysteate:2-oxoglutarate aminotransferase, EC 2.6.1.1
   2-oxoglutarate + L-cysteate(1-) ⇌ 3-sulfonatopyruvate(2-) + L-glutamate  (intracellular)
   Genes: MetaCyc_GC7Z_1243_MONOMER

29. 5-Methylthio-5-deoxy-D-ribose-1-phosphate ketol-isomerase, EC 5.3.1.23
   S-methyl-5-thio-alpha-D-ribose 1-phosphate(2-) ⇌ S-methyl-5-thio-D-ribulose 1-phosphate(2-)  (intracellular)

Subsystem: Cysteine and methionine metabolism